One subsystem of AGORA2 Enterococcus faecalis B2802, a genome-scale metabolic model of Enterococcus faecalis B2802, version 2.01: 14 reactions and 7 genes.

reaction | equation | compartment | EC | gene rule | PMID
(S)-2-methylbutanoyl-CoA:enzyme N6-(dihydrolipoyl)lysine S-(2-methylbutanoyl)transferase | 2-methylbutanoyl-CoA(4-) + dihydrolipoamide <=> S-(2-Methylbutanoyl)-dihydrolipoamide + Coenzyme A | cytosol | 2.3.1.168 | SOM_RS11340 | -
3-methylbutanoyl-CoA:enzyme N6-(dihydrolipoyl)lysine | dihydrolipoamide + Isovaleryl-CoA <=> S-(2-Methylbutanoyl)-dihydrolipoamide + Coenzyme A | cytosol | 2.3.1.168 | SOM_RS11340 | -
LPAMMBT2 | 2-Methyl-1-hydroxybutyl-TPP + lipoamide <=> S-(2-Methylbutanoyl)-dihydrolipoamide + Thiamine diphosphate | cytosol | 1.2.4.4 | SOM_RS11350 and SOM_RS11345 | -
Branched-chain alpha-keto acid dehydrogenase, E1 component, beta subunit (EC 1.2.4.4) | 3-methyl-2-oxobutanoate + proton + Thiamine diphosphate => 2-Methyl-1-hydroxypropyl-TPP + Carbon dioxide | cytosol | 1.2.4.4 | SOM_RS11345 and SOM_RS11350 | -
LPAMMPT | 2-Methyl-1-hydroxypropyl-TPP + lipoamide <=> S-(2-Methylpropanoyl)-dihydrolipoamide + Thiamine diphosphate | cytosol | 1.2.4.4 | SOM_RS11345 and SOM_RS11350 | -
2-methylpropanoyl-coa[c]:enzyme N6-(dihydrolipoyl)lysine | dihydrolipoamide + isobutyryl-CoA(4-) <=> S-(2-Methylpropanoyl)-dihydrolipoamide + Coenzyme A | cytosol | 2.3.1.168 | SOM_RS11340 | -
3 methyl 2 oxopentanoate decarboxylase | 3-methyl-2-oxopentanoate + proton + Thiamine diphosphate => 2-Methyl-1-hydroxybutyl-TPP + Carbon dioxide | cytosol | 1.2.4.4 | SOM_RS11345 and SOM_RS11350 | -
4-methyl-2-oxopentanoate decarboxylase | 4-methyl-2-oxopentanoate + proton + Thiamine diphosphate => 3-Methyl-1-hydroxybutyl-TPP + Carbon dioxide | cytosol | 1.2.4.4 | SOM_RS11345 and SOM_RS11350 | -
LPAMMBT | 3-Methyl-1-hydroxybutyl-TPP + lipoamide <=> S-(3-Methylbutanoyl)-dihydrolipoamide + Thiamine diphosphate | cytosol | 1.2.4.4 | SOM_RS11345 and SOM_RS11350 | -
pyruvatethiamin diphosphate acetaldehydetransferase | proton + Pyruvate + Thiamine diphosphate => Carbon dioxide + Hydroxy ethyl Thiamin diphosphate | cytosol | 2.2.1.6 | SOM_RS09200 or (SOM_RS09890 and SOM_RS09895) | -
Lipoamide synthase | S-Acetyldihydrolipoamide + Thiamine diphosphate => Hydroxy ethyl Thiamin diphosphate + lipoamide | cytosol | 1.2.4.1 | SOM_RS09890 and SOM_RS09895 | -
Isoleucine Transaminase | 2-Oxoglutarate + L-isoleucine <=> 3-methyl-2-oxopentanoate + L-glutamate | cytosol | 2.6.1.42 | 1157390.3.1813_18.peg | -
Leucine Transaminase | 2-Oxoglutarate + L-leucine <=> 4-methyl-2-oxopentanoate + L-glutamate | cytosol | 2.6.1.42, 2.6.1.6, 2.6.1.67 | 1157390.3.1813_18.peg | -
Valine Transaminase | 2-Oxoglutarate + L-valine <=> 3-methyl-2-oxobutanoate + L-glutamate | cytosol | 2.6.1.42, 2.6.1.6 | 1157390.3.1813_18.peg | -

Subsystem: Valine, leucine, and isoleucine metabolism